One subsystem of KBase model GCF_000224005.2, a genome-scale metabolic model of Marichromatium purpuratum 984: 8 reactions and 6 genes.
The model file names no subsystems; reactions are grouped by the subsystem or pathway that their identifiers have in BiGG, VMH, KEGG or MetaCyc, so a group may be only a fragment of its pathway.

reaction | equation | compartment | EC | gene rule | PMID
pyridoxine 5'-phosphate synthase | 1-deoxy-D-xylulose5-phosphate + 3-Amino-2-oxopropyl phosphate -> 2 H2O + Phosphate + H+ + Pyridoxine phosphate | cytosol | 2.6.99.2 | MARPU_RS08720 | -
Pyridoxine 5-phosphate:oxygen oxidoreductase (deaminating) | O2 + Pyridoxine phosphate -> Pyridoxal phosphate + H2O2 | cytosol | 1.4.3.5 | MARPU_RS03205 | -
D-erythrose 4-phosphate:NAD+ oxidoreductase | H2O + NAD + D-Erythrose4-phosphate -> NADH + 2 H+ + 4-Phosphoerythronate | cytosol | 1.2.1.72 | MARPU_RS13280 | -
Pyridoxamine-5'-phosphate:oxygen oxidoreductase (deaminating) | H2O + O2 + Pyridoxamine phosphate -> NH3 + Pyridoxal phosphate + H2O2 | cytosol | 1.4.3.5 | MARPU_RS03205 | -
NAD-dependent threonine 4-phosphate dehydrogenase | NAD + 4-(Phosphonooxy)-threonine <-> NADH + H+ + 2-Amino-3-oxo-4-phosphonooxybutyrate | cytosol | 1.1.1.262 | MARPU_RS15150 | -
O-Phospho-4-hydroxy-L-threonine phospho-lyase (adding water) | H2O + 4-(Phosphonooxy)-threonine -> Phosphate + 4-Hydroxy-L-threonine | cytosol | 4.2.3.1 | MARPU_RS14315 | -
O-Phospho-4-hydroxy-L-threonine:2-oxoglutarate aminotransferase | 2-Oxoglutarate + 4-(Phosphonooxy)-threonine <-> L-Glutamate + 2-Oxo-3-hydroxy-4-phosphobutanoate | cytosol | 2.6.1.52 | MARPU_RS04590 | -
Pyridoxal 5-phosphate synthase | L-Glutamine + Glyceraldehyde3-phosphate + D-Ribulose5-phosphate -> 3 H2O + Phosphate + Pyridoxal phosphate + L-Glutamate + H+ | cytosol | - | - | -

Genes: MARPU_RS08720, MARPU_RS13280, MARPU_RS03205, MARPU_RS15150, MARPU_RS14315, MARPU_RS04590

Subsystem: Vitamin B6 metabolism